# Protein processing in endoplasmic reticulum - Bacillus thuringiensis YWC2-8
KEGG pathway bthy04141
Organism: Bacillus thuringiensis YWC2-8 (Prokaryotes > Bacteria > Bacilli > Bacillus)
The steps and any description are KEGG's general ones. This genome's genes are matched to them by orthology.
Only part of this genome's gene assignments is listed here.
Class: Genetic Information Processing > Folding, sorting and degradation

The endoplasmic reticulum (ER) is a subcellular organelle where proteins are folded with the help of lumenal chaperones. Newly synthesized peptides enter the ER via the sec61 pore and are glycosylated. Correctly folded proteins are packaged into transport vesicles that shuttle them to the Golgi complex. Misfolded proteins are retained within the ER lumen in complex with molecular chaperones. Proteins that are terminally misfolded bind to BiP and are directed toward degradation through the proteasome in a process called ER-associated degradation (ERAD). Accumulation of misfolded proteins in the ER causes ER stress and activates a signaling pathway called the unfolded protein response (UPR). In certain severe situations, however, the protective mechanisms activated by the UPR are not sufficient to restore normal ER function and cells die by apoptosis.

Genes:
  AQ980_18550: molecular chaperone Hsp20 [K13993]
